Biosynthesis of cofactors - Bacillus kandeliae
KEGG pathway bkn01240
Organism: Bacillus kandeliae (Prokaryotes > Bacteria > Bacilli > Bacillus)
Derived from the reference map by orthology, which does not show that the pathway is active here.
Only part of this genome's gene assignments is listed here.
Class: Pathway map

Biotin biosynthesis, pimeloyl-ACP/CoA => biotin (module M00123, complete in this genome):
1) Pimeloyl-[acyl-carrier protein] => 8-Amino-7-oxononanoate. Pimeloyl-[acyl-carrier protein] + L-Alanine <=> 8-Amino-7-oxononanoate + Acyl-carrier protein + CO2 (R10124, EC 2.3.1.47). Catalysed by 8-amino-7-oxononanoate synthase: bioF (WDJ61_01640).
2) New starting compound: Pimeloyl-CoA => 8-Amino-7-oxononanoate. Pimeloyl-CoA + L-Alanine <=> 8-Amino-7-oxononanoate + CoA + CO2 (R03210, EC 2.3.1.47). Catalysed by 8-amino-7-oxononanoate synthase: bioF.
3) 8-Amino-7-oxononanoate => 7,8-Diaminononanoate. Reaction R03231.
* Alternative to step 3: 8-Amino-7-oxononanoate => 7,8-Diaminononanoate. L-Lysine + 8-Amino-7-oxononanoate <=> L-2-Aminoadipate 6-semialdehyde + 7,8-Diaminononanoate (R10699, EC 2.6.1.105). Catalysed by lysine---8-amino-7-oxononanoate aminotransferase: bioA (WDJ61_03795).
4) 7,8-Diaminononanoate => Dethiobiotin. ATP + 7,8-Diaminononanoate + CO2 <=> ADP + Orthophosphate + Dethiobiotin (R03182, EC 6.3.3.3). Catalysed by dethiobiotin synthetase: bioD (WDJ61_03790).
5) Dethiobiotin => Biotin. Dethiobiotin + Sulfur donor + 2 S-Adenosyl-L-methionine + 2 e- + 2 H+ <=> Biotin + 2 L-Methionine + 2 5'-Deoxyadenosine (R01078, EC 2.8.1.6). Catalysed by biotin synthase: bioB (WDJ61_09015).

Pantothenate biosynthesis, valine/L-aspartate => pantothenate (module M00119, complete in this genome):
1) L-Valine <=> 3-Methyl-2-oxobutanoic acid. Reaction R01214.
2) 3-Methyl-2-oxobutanoic acid => 2-Dehydropantoate. 5,10-Methylenetetrahydrofolate + 3-Methyl-2-oxobutanoic acid + H2O <=> Tetrahydrofolate + 2-Dehydropantoate (R01226, EC 2.1.2.11). Catalysed by 3-methyl-2-oxobutanoate hydroxymethyltransferase: panB (WDJ61_10980).
3) 2-Dehydropantoate => (R)-Pantoate. Reaction R02472.
4) New starting compound: L-Aspartate => beta-Alanine. L-Aspartate <=> beta-Alanine + CO2 (R00489, EC 4.1.1.11). Catalysed by aspartate 1-decarboxylase: panD (WDJ61_10970).
5) (R)-Pantoate + beta-Alanine => Pantothenate. ATP + (R)-Pantoate + beta-Alanine <=> AMP + Diphosphate + Pantothenate (R02473, EC 6.3.2.1). Catalysed by pantoate--beta-alanine ligase: panC (WDJ61_10975).

Adenine ribonucleotide biosynthesis, IMP => ADP,ATP (module M00049, complete in this genome):
1) IMP => N6-(1,2-Dicarboxyethyl)-AMP. Reaction R01135.
2) N6-(1,2-Dicarboxyethyl)-AMP => AMP. N6-(1,2-Dicarboxyethyl)-AMP <=> Fumarate + AMP (R01083, EC 4.3.2.2). Catalysed by adenylosuccinate lyase: purB (WDJ61_02655).
3) AMP => ADP. Reaction R00127 or R00333.
4) ADP => ATP. ATP + NDP <=> ADP + Nucleoside triphosphate (R00331, EC 2.7.4.6). Catalysed by nucleoside-diphosphate kinase: ndk (WDJ61_11110).

Heme biosynthesis, plants and bacteria, glutamate => heme (module M00121, partly present):
1) L-Glutamate => L-Glutamyl-tRNA(Glu). tRNA(Glu) + L-Glutamate + ATP <=> L-Glutamyl-tRNA(Glu) + Diphosphate + AMP (R05578, EC 6.1.1.24). Catalysed by nondiscriminating glutamyl-tRNA synthetase: gltX (WDJ61_00565).
2) L-Glutamyl-tRNA(Glu) => (S)-4-Amino-5-oxopentanoate. L-Glutamyl-tRNA(Glu) + NADPH + H+ <=> (S)-4-Amino-5-oxopentanoate + tRNA(Glu) + NADP+ (R04109, EC 1.2.1.70). Catalysed by glutamyl-tRNA reductase: hemA (WDJ61_13175).
3) (S)-4-Amino-5-oxopentanoate => 5-Aminolevulinate. Reaction R02272.
4) 5-Aminolevulinate => Porphobilinogen. 2 5-Aminolevulinate <=> Porphobilinogen + 2 H2O (R00036, EC 4.2.1.24). Catalysed by porphobilinogen synthase: hemB (WDJ61_13155).
5) Porphobilinogen => Hydroxymethylbilane. 4 Porphobilinogen + H2O <=> Hydroxymethylbilane + 4 Ammonia (R00084, EC 2.5.1.61). Catalysed by hydroxymethylbilane synthase: hemC (WDJ61_13165).
6) Hydroxymethylbilane => Uroporphyrinogen III. Reaction R03165.
7) Uroporphyrinogen III => Coproporphyrinogen III. Uroporphyrinogen III <=> Coproporphyrinogen III + 4 CO2 (R03197, EC 4.1.1.37). Catalysed by uroporphyrinogen decarboxylase: hemE (WDJ61_04785).
8) Coproporphyrinogen III => Protoporphyrinogen IX. Reaction R03220 or R06895.
9) Protoporphyrinogen IX => Protoporphyrin. Protoporphyrinogen IX + 3 Oxygen <=> Protoporphyrin + 3 Hydrogen peroxide (R03222, EC 1.3.3.4). Catalysed by protoporphyrinogen/coproporphyrinogen III oxidase: hemY (WDJ61_04795).
10) Protoporphyrin => Heme. Protoporphyrin + Fe2+ <=> Heme + 2 H+ (R00310, EC 4.98.1.1). Catalysed by protoporphyrin/coproporphyrin ferrochelatase: hemH (WDJ61_04790).

Heme biosynthesis, bacteria, glutamyl-tRNA => coproporphyrin III => heme (module M00926, partly present):
1) L-Glutamyl-tRNA(Glu) => (S)-4-Amino-5-oxopentanoate. Reaction R04109 (hemA), as in step 2 of module M00121.
2) (S)-4-Amino-5-oxopentanoate => 5-Aminolevulinate. Reaction R02272.
3) 5-Aminolevulinate => Porphobilinogen. Reaction R00036 (hemB), as in step 4 of module M00121.
4) Porphobilinogen => Hydroxymethylbilane. Reaction R00084 (hemC), as in step 5 of module M00121.
5) Hydroxymethylbilane => Uroporphyrinogen III. Reaction R03165.
6) Uroporphyrinogen III => Coproporphyrinogen III. Reaction R03197 (hemE), as in step 7 of module M00121.
7) Coproporphyrinogen III => Coproporphyrin III. Coproporphyrinogen III + 3 Oxygen <=> Coproporphyrin III + 3 Hydrogen peroxide (R04178, EC 1.3.3.15). Catalysed by protoporphyrinogen/coproporphyrinogen III oxidase: hemY.
8) Coproporphyrin III => Fe-coproporphyrin III. Fe-coproporphyrin III + 2 H+ <=> Coproporphyrin III + Fe2+ (R11329, EC 4.99.1.9). Catalysed by protoporphyrin/coproporphyrin ferrochelatase: hemH.
9) Fe-coproporphyrin III => Heme. Fe-coproporphyrin III + 2 Hydrogen peroxide <=> Heme + 2 CO2 + 4 H2O (R11522, EC 1.3.98.5). Catalysed by hydrogen peroxide-dependent heme synthase: hemQ (WDJ61_17495).

Pimeloyl-ACP biosynthesis, BioC-BioH pathway, malonyl-ACP => pimeloyl-ACP (module M00572, partly present):
1) Malonyl-[acyl-carrier protein] => Malonyl-[acp] methyl ester. Reaction R09543.
2) Malonyl-[acp] methyl ester => 3-Ketoglutaryl-[acp] methyl ester. Malonyl-[acp] methyl ester + Malonyl-[acyl-carrier protein] <=> 3-Ketoglutaryl-[acp] methyl ester + CO2 + Acyl-carrier protein (R10115, EC 2.3.1.179). Catalysed by 3-oxoacyl-[acyl-carrier-protein] synthase II: fabF (WDJ61_04985).
3) 3-Ketoglutaryl-[acp] methyl ester => 3-Hydroxyglutaryl-[acp] methyl ester. Reaction R10116.
4) 3-Hydroxyglutaryl-[acp] methyl ester => Enoylglutaryl-[acp] methyl ester. 3-Hydroxyglutaryl-[acp] methyl ester <=> Enoylglutaryl-[acp] methyl ester + H2O (R10117, EC 4.2.1.59). Catalysed by 3-hydroxyacyl-[acyl-carrier-protein] dehydratase: fabZ (WDJ61_17155).
5) Enoylglutaryl-[acp] methyl ester => Glutaryl-[acp] methyl ester. Enoylglutaryl-[acp] methyl ester + NADPH + H+ <=> Glutaryl-[acp] methyl ester + NADP+ (R10118, EC 1.3.1.10). Catalysed by enoyl-[acyl-carrier protein] reductase I: fabI (WDJ61_05120).
6) Glutaryl-[acp] methyl ester => 3-Ketopimeloyl-[acp] methyl ester. Glutaryl-[acp] methyl ester + Malonyl-[acyl-carrier protein] <=> 3-Ketopimeloyl-[acp] methyl ester + CO2 + Acyl-carrier protein (R10119, EC 2.3.1.179). Catalysed by 3-oxoacyl-[acyl-carrier-protein] synthase II: fabF.
7) 3-Ketopimeloyl-[acp] methyl ester => 3-Hydroxypimeloyl-[acp] methyl ester. Reaction R10120.
8) 3-Hydroxypimeloyl-[acp] methyl ester => Enoylpimeloyl-[acp] methyl ester. 3-Hydroxypimeloyl-[acp] methyl ester <=> Enoylpimeloyl-[acp] methyl ester + H2O (R10121, EC 4.2.1.59). Catalysed by 3-hydroxyacyl-[acyl-carrier-protein] dehydratase: fabZ.
9) Enoylpimeloyl-[acp] methyl ester => Pimeloyl-[acyl-carrier protein] methyl ester. Enoylpimeloyl-[acp] methyl ester + NADPH + H+ <=> Pimeloyl-[acyl-carrier protein] methyl ester + NADP+ (R10122, EC 1.3.1.10). Catalysed by enoyl-[acyl-carrier protein] reductase I: fabI.
10) Pimeloyl-[acyl-carrier protein] methyl ester => Pimeloyl-[acyl-carrier protein]. Reaction R09725.

Thiamine biosynthesis, prokaryotes, AIR (+ DXP/tyrosine) => TMP/TPP (module M00127, partly present):
1) Sulfur-carrier protein => Adenylyl-[sulfur-carrier protein]. Reaction R07459.
2) Adenylyl-[sulfur-carrier protein] => Thiocarboxy-[sulfur-carrier protein]. [Enzyme]-S-sulfanylcysteine + Adenylyl-[sulfur-carrier protein] + Reduced acceptor <=> AMP + Thiocarboxy-[sulfur-carrier protein] + [Enzyme]-cysteine + Acceptor (R07461, EC 2.8.1.4). Catalysed by tRNA uracil 4-sulfurtransferase: thiI (WDJ61_13785).
3) New starting compound: L-Tyrosine => Iminoglycine. L-Tyrosine + S-Adenosyl-L-methionine + Reduced acceptor <=> Iminoglycine + 4-Cresol + 5'-Deoxyadenosine + L-Methionine + Acceptor (R10246, EC 4.1.99.19). Catalysed by 2-iminoacetate synthase: thiH (WDJ61_01655).
4) 1-Deoxy-D-xylulose 5-phosphate + Iminoglycine + Thiocarboxy-[sulfur-carrier protein] => 2-[(2R,5Z)-2-Carboxy-4-methylthiazol-5(2H)-ylidene]ethyl phosphate. Reaction R10247.
5) 2-[(2R,5Z)-2-Carboxy-4-methylthiazol-5(2H)-ylidene]ethyl phosphate => 2-(2-Carboxy-4-methylthiazol-5-yl)ethyl phosphate. Reaction R09977.
6) New starting compound: Aminoimidazole ribotide => 4-Amino-2-methyl-5-(phosphooxymethyl)pyrimidine. Aminoimidazole ribotide + S-Adenosyl-L-methionine <=> 4-Amino-2-methyl-5-(phosphooxymethyl)pyrimidine + 5'-Deoxyadenosine + L-Methionine + Formate + CO (R03472, EC 4.1.99.17). Catalysed by phosphomethylpyrimidine synthase: thiC (WDJ61_08285).
7) 4-Amino-2-methyl-5-(phosphooxymethyl)pyrimidine => 4-Amino-5-hydroxymethyl-2-methylpyrimidine diphosphate. ATP + 4-Amino-2-methyl-5-(phosphooxymethyl)pyrimidine <=> ADP + 4-Amino-5-hydroxymethyl-2-methylpyrimidine diphosphate (R04509, EC 2.7.4.7). Catalysed by hydroxymethylpyrimidine/phosphomethylpyrimidine kinase: thiD (WDJ61_05725).
8) 4-Amino-5-hydroxymethyl-2-methylpyrimidine diphosphate + 2-(2-Carboxy-4-methylthiazol-5-yl)ethyl phosphate => Thiamin monophosphate. 4-Amino-5-hydroxymethyl-2-methylpyrimidine diphosphate + 2-(2-Carboxy-4-methylthiazol-5-yl)ethyl phosphate <=> Thiamin monophosphate + Diphosphate + CO2 (R10712, EC 2.5.1.3). Catalysed by thiamine-phosphate pyrophosphorylase: thiE (WDJ61_05730).
9) Thiamin monophosphate => Thiamin diphosphate. Reaction R00617.

NAD biosynthesis, aspartate => quinolinate => NAD (module M00115, partly present):
1) L-Aspartate => Iminoaspartate. L-Aspartate + Oxygen <=> Iminoaspartate + Hydrogen peroxide (R00481, EC 1.4.3.16). Catalysed by L-aspartate oxidase: nadB (WDJ61_13010).
2) Iminoaspartate => Quinolinate. Quinolinate + 2 H2O + Orthophosphate <=> Iminoaspartate + Glycerone phosphate (R04292, EC 2.5.1.72). Catalysed by quinolinate synthase: nadA (WDJ61_13000).
3) Quinolinate => Nicotinate D-ribonucleotide. Nicotinate D-ribonucleotide + Diphosphate + CO2 <=> Quinolinate + 5-Phospho-alpha-D-ribose 1-diphosphate (R03348, EC 2.4.2.19). Catalysed by nicotinate-nucleotide pyrophosphorylase (carboxylating): nadC (WDJ61_13005).
4) Nicotinate D-ribonucleotide => Deamino-NAD+. Reaction R03005.
5) Deamino-NAD+ => NAD+. ATP + Deamino-NAD+ + Ammonia <=> AMP + Diphosphate + NAD+ (R00189, EC 6.3.1.5). Catalysed by NAD+ synthase: nadE (WDJ61_02595).

Pyrimidine ribonucleotide biosynthesis, UMP => UDP/UTP,CDP/CTP (module M00052, partly present):
1) UMP <=> UDP. ATP + UMP <=> ADP + UDP (R00158, EC 2.7.4.22). Catalysed by uridylate kinase: pyrH (WDJ61_06970).
2) UDP <=> UTP. ATP + UDP <=> ADP + UTP (R00156, EC 2.7.4.6). Catalysed by nucleoside-diphosphate kinase: ndk.
3) UTP => CTP. Reaction R00571 or R00573.
4) CTP <=> CDP. ATP + CDP <=> ADP + CTP (R00570, EC 2.7.4.6). Catalysed by nucleoside-diphosphate kinase: ndk.

C1-unit interconversion, prokaryotes (module M00140, partly present):
1) Tetrahydrofolate => 5,10-Methylenetetrahydrofolate. 5,10-Methylenetetrahydrofolate + Glycine + H2O <=> Tetrahydrofolate + L-Serine (R00945, EC 2.1.2.1). Catalysed by glycine hydroxymethyltransferase: glyA (WDJ61_17275).
2) 5,10-Methylenetetrahydrofolate <=> 5,10-Methenyltetrahydrofolate. 5,10-Methylenetetrahydrofolate + NADP+ <=> 5,10-Methenyltetrahydrofolate + NADPH (R01220, EC 1.5.1.5). Catalysed by methylenetetrahydrofolate dehydrogenase (NADP+) / methenyltetrahydrofolate cyclohydrolase: folD (WDJ61_12025).
3) 5,10-Methenyltetrahydrofolate <=> 10-Formyltetrahydrofolate. 5,10-Methenyltetrahydrofolate + H2O <=> 10-Formyltetrahydrofolate + H+ (R01655, EC 3.5.4.9). Catalysed by methylenetetrahydrofolate dehydrogenase (NADP+) / methenyltetrahydrofolate cyclohydrolase: folD.
4) 10-Formyltetrahydrofolate => Tetrahydrofolate. Reaction R00943.

Lipoic acid biosynthesis, plants and bacteria, octanoyl-ACP => dihydrolipoyl-E2/H (module M00881, partly present):
1) Octanoyl-[acp] => [Lipoyl-carrier protein E2]-N6-octanoyl-L-lysine. Reaction R12427.
2) [Lipoyl-carrier protein E2]-N6-octanoyl-L-lysine => Enzyme N6-(dihydrolipoyl)lysine. [Lipoyl-carrier protein E2]-N6-octanoyl-L-lysine + [Fe-S] cluster scaffold protein carrying a [4Fe-4S]2+ cluster + 2 S-Adenosyl-L-methionine + 2 Reduced [2Fe-2S] ferredoxin + 8 H+ <=> Enzyme N6-(dihydrolipoyl)lysine + [Fe-S] cluster scaffold protein + 2 Hydrogen sulfide + 4 Fe2+ + 2 L-Methionine + 2 5'-Deoxyadenosine + 2 Oxidized [2Fe-2S] ferredoxin (R12423, EC 2.8.1.8). Catalysed by lipoyl synthase: lipA (WDJ61_14635).
3) From the substrate of step 1: Octanoyl-[acp] => [Glycine cleavage system H]-N6-octanoyl-L-lysine. Reaction R12428.
4) [Glycine cleavage system H]-N6-octanoyl-L-lysine => Dihydrolipoylprotein. [Glycine cleavage system H]-N6-octanoyl-L-lysine + [Fe-S] cluster scaffold protein carrying a [4Fe-4S]2+ cluster + 2 S-Adenosyl-L-methionine + 2 Reduced [2Fe-2S] ferredoxin + 8 H+ <=> Dihydrolipoylprotein + [Fe-S] cluster scaffold protein + 2 Hydrogen sulfide + 4 Fe2+ + 2 L-Methionine + 2 5'-Deoxyadenosine + 2 Oxidized [2Fe-2S] ferredoxin (R12424, EC 2.8.1.8). Catalysed by lipoyl synthase: lipA.

Further reactions:
* Uroporphyrinogen III => Precorrin 2. 2 S-Adenosyl-L-methionine + Uroporphyrinogen III <=> 2 S-Adenosyl-L-homocysteine + Precorrin 2 (R03194, EC 2.1.1.107). Catalysed by uroporphyrin-III C-methyltransferase: cobA (WDJ61_08710), cobA (WDJ61_09325).
* Cobalt-sirohydrochlorin => Cobalt-factor III. Cobalt-sirohydrochlorin + S-Adenosyl-L-methionine <=> Cobalt-factor III + S-Adenosyl-L-homocysteine (R05808, EC 2.1.1.151). Catalysed by precorrin-2/cobalt-factor-2 C20-methyltransferase: cobI (WDJ61_09350).
* Cobalt-factor III => Cobalt-precorrin 4. S-Adenosyl-L-methionine + Cobalt-factor III + Reduced acceptor <=> S-Adenosyl-L-homocysteine + Cobalt-precorrin 4 + Acceptor (R11580, EC 2.1.1.272). Catalysed by cobalt-factor III methyltransferase: cobJ (WDJ61_09380).
* Cobalt-precorrin 4 => Cobalt-precorrin 5A. Cobalt-precorrin 4 + S-Adenosyl-L-methionine <=> Cobalt-precorrin 5A + S-Adenosyl-L-homocysteine (R05810, EC 2.1.1.271). Catalysed by precorrin-4/cobalt-precorrin-4 C11-methyltransferase: cobM (WDJ61_09345).
* Cobalt-precorrin 6 => Cobalt-dihydro-precorrin 6. Cobalt-precorrin 6 + NADH + H+ <=> Cobalt-dihydro-precorrin 6 + NAD+ (R05812, EC 1.3.1.106). Catalysed by precorrin-6A/cobalt-precorrin-6A reductase: cobK (WDJ61_09370).
* Cobalt-dihydro-precorrin 6 => Cobalt-precorrin 7. Cobalt-dihydro-precorrin 6 + S-Adenosyl-L-methionine <=> Cobalt-precorrin 7 + S-Adenosyl-L-homocysteine + CO2 (R07774, EC 2.1.1.196). Catalysed by precorrin-6B C5,15-methyltransferase / cobalt-precorrin-6B C5,C15-methyltransferase: cbiE (WDJ61_09355).
* Cobalt-precorrin 7 => Cobalt-precorrin 8. Cobalt-precorrin 7 + S-Adenosyl-L-methionine <=> Cobalt-precorrin 8 + S-Adenosyl-L-homocysteine (R07775, EC 2.1.1.289). Catalysed by precorrin-6B C5,15-methyltransferase / cobalt-precorrin-6B C5,C15-methyltransferase: cbiE.
* Isochorismate => 2-Succinyl-5-enolpyruvyl-6-hydroxy-3-cyclohexene-1-carboxylate. Isochorismate + 2-Oxoglutarate <=> 2-Succinyl-5-enolpyruvyl-6-hydroxy-3-cyclohexene-1-carboxylate + CO2 (R08165, EC 2.2.1.9). Catalysed by 2-succinyl-5-enolpyruvyl-6-hydroxy-3-cyclohexene-1-carboxylate synthase: menD (WDJ61_14150).
* 2-Succinyl-5-enolpyruvyl-6-hydroxy-3-cyclohexene-1-carboxylate => (1R,6R)-6-Hydroxy-2-succinylcyclohexa-2,4-diene-1-carboxylate. 2-Succinyl-5-enolpyruvyl-6-hydroxy-3-cyclohexene-1-carboxylate <=> (1R,6R)-6-Hydroxy-2-succinylcyclohexa-2,4-diene-1-carboxylate + Pyruvate (R08166, EC 4.2.99.20). Catalysed by 2-succinyl-6-hydroxy-2,4-cyclohexadiene-1-carboxylate synthase: menH (WDJ61_14145).
* (1R,6R)-6-Hydroxy-2-succinylcyclohexa-2,4-diene-1-carboxylate => 2-Succinylbenzoate. 2-Succinylbenzoate + H2O <=> (1R,6R)-6-Hydroxy-2-succinylcyclohexa-2,4-diene-1-carboxylate (R04031, EC 4.2.1.113). Catalysed by o-succinylbenzoate synthase: menC (WDJ61_05475), menC (WDJ61_14130).
* 2-Succinylbenzoyl-CoA => 1,4-Dihydroxy-2-naphthoyl-CoA. 2-Succinylbenzoyl-CoA <=> 1,4-Dihydroxy-2-naphthoyl-CoA + H2O (R07263, EC 4.1.3.36). Catalysed by naphthoate synthase: menB (WDJ61_14140).
* Precorrin 2 => Precorrin 3A. S-Adenosyl-L-methionine + Precorrin 2 <=> S-Adenosyl-L-homocysteine + Precorrin 3A + H+ (R03948, EC 2.1.1.130). Catalysed by precorrin-2/cobalt-factor-2 C20-methyltransferase: cobI.
* Precorrin 4 => Precorrin 5. S-Adenosyl-L-methionine + Precorrin 4 <=> S-Adenosyl-L-homocysteine + Precorrin 5 (R05181, EC 2.1.1.133). Catalysed by precorrin-4/cobalt-precorrin-4 C11-methyltransferase: cobM.
* Precorrin 6X => Precorrin 6Y. Precorrin 6Y + NADP+ <=> Precorrin 6X + NADPH + H+ (R05150, EC 1.3.1.54). Catalysed by precorrin-6A/cobalt-precorrin-6A reductase: cobK.
* Precorrin 6Y => Precorrin 8X. 2 S-Adenosyl-L-methionine + Precorrin 6Y <=> 2 S-Adenosyl-L-homocysteine + Precorrin 8X + CO2 (R05149, EC 2.1.1.132). Catalysed by precorrin-6B C5,15-methyltransferase / cobalt-precorrin-6B C5,C15-methyltransferase: cbiE.
* 2,5-Diamino-6-(5-phospho-D-ribosylamino)pyrimidin-4(3H)-one => 5-Amino-6-(5'-phosphoribosylamino)uracil. 2,5-Diamino-6-(5-phospho-D-ribosylamino)pyrimidin-4(3H)-one + H2O <=> 5-Amino-6-(5'-phosphoribosylamino)uracil + Ammonia (R03459, EC 3.5.4.26). Catalysed by diaminohydroxyphosphoribosylaminopyrimidine deaminase / 5-amino-6-(5-phosphoribosylamino)uracil reductase: ribD (WDJ61_09570).
* 5-Amino-6-(5'-phosphoribosylamino)uracil => 5-Amino-6-(5'-phospho-D-ribitylamino)uracil. 5-Amino-6-(5'-phospho-D-ribitylamino)uracil + NADP+ <=> 5-Amino-6-(5'-phosphoribosylamino)uracil + NADPH + H+ (R03458, EC 1.1.1.193). Catalysed by diaminohydroxyphosphoribosylaminopyrimidine deaminase / 5-amino-6-(5-phosphoribosylamino)uracil reductase: ribD.
* 5-Amino-6-(1-D-ribitylamino)uracil + L-3,4-Dihydroxybutan-2-one 4-phosphate => 6,7-Dimethyl-8-(D-ribityl)lumazine. 5-Amino-6-(1-D-ribitylamino)uracil + L-3,4-Dihydroxybutan-2-one 4-phosphate <=> 6,7-Dimethyl-8-(D-ribityl)lumazine + 2 H2O + Orthophosphate (R04457, EC 2.5.1.78). Catalysed by 6,7-dimethyl-8-ribityllumazine synthase: ribE (WDJ61_09555).
* 6,7-Dimethyl-8-(D-ribityl)lumazine => Riboflavin. 2 6,7-Dimethyl-8-(D-ribityl)lumazine <=> Riboflavin + 5-Amino-6-(1-D-ribitylamino)uracil (R00066, EC 2.5.1.9). Catalysed by riboflavin synthase: ribE (WDJ61_09565).
* Adenosyl cobyrinate hexaamide => Adenosyl cobinamide. ATP + Adenosyl cobyrinate hexaamide + (R)-1-Aminopropan-2-ol <=> ADP + Orthophosphate + Adenosyl cobinamide (R07302, EC 6.3.1.10). Catalysed by adenosylcobinamide-phosphate synthase: cbiB (WDJ61_03820).
* Adenosyl cobyrinate hexaamide => Adenosyl cobinamide phosphate. Adenosyl cobyrinate hexaamide + D-1-Aminopropan-2-ol O-phosphate + ATP <=> Adenosyl cobinamide phosphate + ADP + Orthophosphate (R06529, EC 6.3.1.10). Catalysed by adenosylcobinamide-phosphate synthase: cbiB.
* Dimethylbenzimidazole => N1-(5-Phospho-alpha-D-ribosyl)-5,6-dimethylbenzimidazole. Nicotinate D-ribonucleotide + Dimethylbenzimidazole <=> Nicotinate + N1-(5-Phospho-alpha-D-ribosyl)-5,6-dimethylbenzimidazole + H+ (R04148, EC 2.4.2.21). Catalysed by nicotinate-nucleotide--dimethylbenzimidazole phosphoribosyltransferase: cobT (WDJ61_05260).
* Adenosine-GDP-cobinamide + alpha-Ribazole => Cobamide coenzyme. Cobamide coenzyme + GMP <=> Adenosine-GDP-cobinamide + alpha-Ribazole (R05223, EC 2.7.8.26). Catalysed by adenosylcobinamide-GDP ribazoletransferase: cobS (WDJ61_03840).
* L-Tryptophan => L-Formylkynurenine. L-Tryptophan + Oxygen <=> L-Formylkynurenine (R00678, EC 1.13.11.11). Catalysed by tryptophan 2,3-dioxygenase: kynA (WDJ61_17655).
* 3-Hydroxy-L-kynurenine => 3-Hydroxyanthranilate. 3-Hydroxy-L-kynurenine + H2O <=> 3-Hydroxyanthranilate + L-Alanine (R02668, EC 3.7.1.3). Catalysed by kynureninase: kynU (WDJ61_17645).
* 7,8-Dihydroneopterin => 6-(Hydroxymethyl)-7,8-dihydropterin. 7,8-Dihydroneopterin <=> Glycolaldehyde + 6-(Hydroxymethyl)-7,8-dihydropterin (R03504, EC 4.1.2.25). Catalysed by 7,8-dihydroneopterin aldolase/epimerase/oxygenase: folB (WDJ61_00425).
* 6-(Hydroxymethyl)-7,8-dihydropterin => Dihydropteroate. 6-(Hydroxymethyl)-7,8-dihydropterin + 4-Aminobenzoate <=> Dihydropteroate + H2O (R03066, EC 2.5.1.15). Catalysed by dihydropteroate synthase: folP (WDJ61_00420).
* 6-Hydroxymethyl-7,8-dihydropterin diphosphate => Dihydropteroate. 6-Hydroxymethyl-7,8-dihydropterin diphosphate + 4-Aminobenzoate <=> Diphosphate + Dihydropteroate (R03067, EC 2.5.1.15). Catalysed by dihydropteroate synthase: folP.
* D-Glucose 1-phosphate => UDP-glucose. UTP + D-Glucose 1-phosphate <=> Diphosphate + UDP-glucose (R00289, EC 2.7.7.9). Catalysed by UTP--glucose-1-phosphate uridylyltransferase: galU (WDJ61_02115).
* 2-Oxo-3-hydroxy-4-phosphobutanoate <=> O-Phospho-4-hydroxy-L-threonine. O-Phospho-4-hydroxy-L-threonine + 2-Oxoglutarate <=> 2-Oxo-3-hydroxy-4-phosphobutanoate + L-Glutamate (R05085, EC 2.6.1.52). Catalysed by phosphoserine aminotransferase: serC (WDJ61_16610).
* Pantetheine 4'-phosphate => Dephospho-CoA. ATP + Pantetheine 4'-phosphate <=> Diphosphate + Dephospho-CoA (R03035, EC 2.7.7.3). Catalysed by pantetheine-phosphate adenylyltransferase: coaD (WDJ61_06295).
* L-Glutamine => Carbamoyl phosphate. 2 ATP + L-Glutamine + HCO3- + H2O <=> 2 ADP + Orthophosphate + L-Glutamate + Carbamoyl phosphate (R00575, EC 6.3.5.5). Catalysed by carbamoyl-phosphate synthase large subunit: carB (WDJ61_06500).
* Carbamoyl phosphate => N-Carbamoyl-L-aspartate. Carbamoyl phosphate + L-Aspartate <=> Orthophosphate + N-Carbamoyl-L-aspartate (R01397, EC 2.1.3.2). Catalysed by aspartate carbamoyltransferase catalytic subunit: WDJ61_06485.
* Orotate + 5-Phospho-alpha-D-ribose 1-diphosphate => Orotidine 5'-phosphate. Orotidine 5'-phosphate + Diphosphate <=> Orotate + 5-Phospho-alpha-D-ribose 1-diphosphate (R01870, EC 2.4.2.10). Catalysed by orotate phosphoribosyltransferase: pyrE (WDJ61_06520).
* Orotidine 5'-phosphate => UMP. Orotidine 5'-phosphate <=> UMP + CO2 (R00965, EC 4.1.1.23). Catalysed by orotidine-5'-phosphate decarboxylase: pyrF (WDJ61_06515).
* Pimelate => Pimeloyl-CoA. ATP + Pimelate + CoA <=> AMP + Diphosphate + Pimeloyl-CoA (R03209, EC 6.2.1.14). Catalysed by 6-carboxyhexanoate--CoA ligase: bioW (WDJ61_01635).
* Dephospho-CoA => CoA. ATP + Dephospho-CoA <=> ADP + CoA (R00130, EC 2.7.1.24). Catalysed by dephospho-CoA kinase: coaE (WDJ61_13545).
* GTP => (8S)-3',8-Cyclo-7,8-dihydroguanosine 5'-triphosphate. GTP + S-Adenosyl-L-methionine + Reduced acceptor <=> (8S)-3',8-Cyclo-7,8-dihydroguanosine 5'-triphosphate + 5'-Deoxyadenosine + L-Methionine + Acceptor (R09394, EC 4.1.99.22). Catalysed by GTP 3',8-cyclase: moaA (WDJ61_08380).
* (8S)-3',8-Cyclo-7,8-dihydroguanosine 5'-triphosphate => Precursor Z. (8S)-3',8-Cyclo-7,8-dihydroguanosine 5'-triphosphate + H2O <=> Precursor Z + Diphosphate (R11372, EC 4.6.1.17). Catalysed by cyclic pyranopterin monophosphate synthase: moaC (WDJ61_08390).
* Molybdopterin => Adenylated molybdopterin. ATP + Molybdopterin <=> Diphosphate + Adenylated molybdopterin (R09726, EC 2.7.7.75). Catalysed by molybdopterin adenylyltransferase: WDJ61_08400.
* 8-Amino-7-(carboxyamino)nonanoate => Dethiobiotin. 8-Amino-7-(carboxyamino)nonanoate + ATP <=> Dethiobiotin + ADP + Orthophosphate (R12934, EC 6.3.3.3). Catalysed by dethiobiotin synthetase: bioD.
* D-Ribose 5-phosphate + D-Glyceraldehyde 3-phosphate + L-Glutamine => Pyridoxal phosphate. D-Ribose 5-phosphate + D-Glyceraldehyde 3-phosphate + L-Glutamine <=> Pyridoxal phosphate + L-Glutamate + 3 H2O + Orthophosphate (R10089, EC 4.3.3.6). Catalysed by pyridoxal 5'-phosphate synthase pdxS subunit: pdxS (WDJ61_00095); pyridoxal 5'-phosphate synthase pdxT subunit: pdxT (WDJ61_00100).
* 4-Amino-4-deoxychorismate => 4-Aminobenzoate. 4-Amino-4-deoxychorismate <=> 4-Aminobenzoate + Pyruvate (R05553, EC 4.1.3.38). Catalysed by 4-amino-4-deoxychorismate lyase: pabC (WDJ61_03740).
* Heme => Heme O. Heme + H2O + trans,trans-Farnesyl diphosphate <=> Heme O + Diphosphate (R07411, EC 2.5.1.141). Catalysed by heme o synthase: cyoE (WDJ61_01545), cyoE (WDJ61_06210).
* GTP => 7,8-Dihydroneopterin 3'-triphosphate. GTP + H2O <=> 7,8-Dihydroneopterin 3'-triphosphate + Formate (R00424, EC 3.5.4.16). Catalysed by GTP cyclohydrolase IA: folE (WDJ61_11135).
* 7,8-Dihydroneopterin 3'-triphosphate => 6-Pyruvoyltetrahydropterin. 7,8-Dihydroneopterin 3'-triphosphate <=> 6-Pyruvoyltetrahydropterin + Triphosphate (R04286, EC 4.2.3.12). Catalysed by 6-pyruvoyltetrahydropterin/6-carboxytetrahydropterin synthase: queD (WDJ61_14395).
* 4-Methyl-5-(2-phosphooxyethyl)thiazole + 4-Amino-5-hydroxymethyl-2-methylpyrimidine diphosphate => Thiamin monophosphate. 4-Amino-5-hydroxymethyl-2-methylpyrimidine diphosphate + 4-Methyl-5-(2-phosphooxyethyl)thiazole <=> Diphosphate + Thiamin monophosphate (R03223, EC 2.5.1.3). Catalysed by thiamine-phosphate pyrophosphorylase: thiE.
* UDP-glucuronate <=> UDP-D-galacturonate (R01385, EC 5.1.3.6). Catalysed by UDP-glucuronate 4-epimerase: WDJ61_13330.
* 4-Amino-5-hydroxymethyl-2-methylpyrimidine => 4-Amino-2-methyl-5-(phosphooxymethyl)pyrimidine. ATP + 4-Amino-5-hydroxymethyl-2-methylpyrimidine <=> ADP + 4-Amino-2-methyl-5-(phosphooxymethyl)pyrimidine (R03471, EC 2.7.1.49). Catalysed by hydroxymethylpyrimidine/phosphomethylpyrimidine kinase: thiD.
* 5-(2-Hydroxyethyl)-4-methylthiazole => 4-Methyl-5-(2-phosphooxyethyl)thiazole. ATP + 5-(2-Hydroxyethyl)-4-methylthiazole <=> ADP + 4-Methyl-5-(2-phosphooxyethyl)thiazole (R04448, EC 2.7.1.50). Catalysed by hydroxyethylthiazole kinase: thiM (WDJ61_05720).
* Enzyme N6-(dihydrolipoyl)lysine <=> Enzyme N6-(lipoyl)lysine. Enzyme N6-(dihydrolipoyl)lysine + NAD+ <=> Enzyme N6-(lipoyl)lysine + NADH + H+ (R07618, EC 1.8.1.4). Catalysed by dihydrolipoyl dehydrogenase: lpdA (WDJ61_06100), lpdA (WDJ61_11955).
* Pyridoxal <=> Pyridoxal phosphate. ATP + Pyridoxal <=> ADP + Pyridoxal phosphate (R00174, EC 2.7.1.35). Catalysed by pyridoxine kinase: thiD (WDJ61_01680), pdxK (WDJ61_17530).
* L-Methionine => S-Adenosyl-L-methionine. Orthophosphate + Diphosphate + S-Adenosyl-L-methionine <=> ATP + L-Methionine + H2O (R00177, EC 2.5.1.6). Catalysed by S-adenosylmethionine synthetase: metK (WDJ61_14075).
* Nicotinate => Nicotinate D-ribonucleotide. Nicotinate D-ribonucleotide + Diphosphate + ADP + Orthophosphate <=> Nicotinate + 5-Phospho-alpha-D-ribose 1-diphosphate + ATP + H2O + H+ (R01724, EC 6.3.4.21). Catalysed by nicotinate phosphoribosyltransferase: WDJ61_05580.
* Pyridoxine <=> Pyridoxine phosphate. ATP + Pyridoxine <=> ADP + Pyridoxine phosphate (R01909, EC 2.7.1.35). Catalysed by pyridoxine kinase: thiD, pdxK.
* Reduced FMN => Dimethylbenzimidazole. Reduced FMN + Oxygen <=> Dimethylbenzimidazole + D-Erythrose 4-phosphate + H2O (R09083, EC 1.13.11.79). Catalysed by 5,6-dimethylbenzimidazole synthase: bluB (WDJ61_09885).

Other genes on the map:
* folK (WDJ61_00430): 2-amino-4-hydroxy-6-hydroxymethyldihydropteridine diphosphokinase [K00950; EC 2.7.6.3]

Modules complete in this genome:
* Riboflavin biosynthesis, plants and bacteria, GTP => riboflavin/FMN/FAD (M00125)
* Adenine ribonucleotide biosynthesis, IMP => ADP,ATP (M00049)
* Menaquinone biosynthesis, chorismate (+ polyprenyl-PP) => menaquinol (M00116)
* Pantothenate biosynthesis, valine/L-aspartate => pantothenate (M00119)
* Coenzyme A biosynthesis, pantothenate => CoA (M00120)
* Cobalamin biosynthesis, cobyrinate a,c-diamide => cobalamin (M00122)
* Biotin biosynthesis, pimeloyl-ACP/CoA => biotin (M00123)
* Biotin biosynthesis, BioW pathway, pimelate => pimeloyl-CoA => biotin (M00577)
* Lipoic acid biosynthesis, animals and bacteria, octanoyl-ACP => dihydrolipoyl-H => dihydrolipoyl-E2 (M00883)
* Pyridoxal phosphate biosynthesis, R5P + glyceraldehyde-3P + glutamine => pyridoxal-P (M00916)
